Purine catabolism in Escherichia coli O104 H4 str 11 02093
Subsystem of AGORA2 Escherichia coli O104 H4 str 11 02093, a genome-scale metabolic model of Escherichia coli O104 H4 str 11 02093, version 2.01. It holds 17 reactions and 25 genes.

1. 5aizc decarboxylase, EC 4.1.1.21
   5-amino-1-(5-phospho-D-ribosyl)imidazole-4-carboxylate + H+ → 5-amino-1-(5-phospho-D-ribosyl)imidazole + CO2  (cytosol)
   Genes: (BAE58_RS13870 and BAE58_RS13865) or BAE58_RS13865 or BAE58_RS13870

2. 5-Hydroxyisourate amidohydrolase
   5-Hydroxyisourate + H2O ⇌ 5-Hydroxy-2-oxo-4-ureido-2,5-dihydro-1H-imidazole-5-carboxylate + H+  (cytosol)
   Genes: BAE58_RS00515 or WP_000126556.1

3. Adenosine Deaminase, EC 3.5.4.4
   Adenosine + H2O + H+ → Inosine + Ammonium  (cytosol)
   Genes: WP_000567490.1 or BAE58_RS18460

4. Purine-Nucleoside Phosphorylase (Inosine), EC 2.4.2.1, 2.4.2.15
   Inosine + phosphate ⇌ Hypoxanthine + alpha-D-Ribose 1-phosphate  (cytosol)
   Genes: BAE58_RS11025 or BAE58_RS24405 or (WP_000084573.1 or WP_000224877.1)

5. Purine-Nucleoside Phosphorylase (Deoxyinosine), EC 2.4.2.1, 2.4.2.4
   Deoxyinosine + phosphate ⇌ 2-Deoxy-D-ribose 1-phosphate + Hypoxanthine  (cytosol)
   Genes: BAE58_RS11025 or BAE58_RS24405 or (WP_000224877.1 or WP_000084573.1)

6. Purine-Nucleoside Phosphorylase (Deoxyadenosine), EC 2.4.2.1
   2-deoxyadenosine + phosphate ⇌ 2-Deoxy-D-ribose 1-phosphate + Adenine  (cytosol)
   Genes: BAE58_RS11025 or BAE58_RS24405 or (WP_000224877.1 or WP_000084573.1)

7. Purine-Nucleoside Phosphorylase (Deoxyguanosine), EC 2.4.2.1, 2.4.2.4
   Deoxyguanosine + phosphate ⇌ 2-Deoxy-D-ribose 1-phosphate + Guanine  (cytosol)
   Genes: BAE58_RS11025 or BAE58_RS24405 or (WP_000084573.1 or WP_000224877.1)

8. Guanine Deaminase, EC 3.5.4.3
   Guanine + H2O + H+ → Ammonium + Xanthine  (cytosol)
   Genes: (WP_001295158.1 or BAE58_RS26810) or (BAE58_RS18460 or WP_000567490.1)

9. Xanthine phosphoribosyltransferase, reversible, EC 2.4.2.22, 2.4.2.8
   Diphosphate + Xanthosine 5-phosphate ⇌ 5-Phospho-alpha-D-ribose 1-diphosphate + Xanthine  (cytosol)
   Genes: BAE58_RS11755 or BAE58_RS12455 or WP_001291990.1

10. Xanthine:NAD+ Oxidoreductase, EC 1.17.1.4
   H2O + NAD+ + Xanthine → H+ + NADH + Urate  (cytosol)
   Genes: BAE58_RS12675 or (BAE58_RS26725 and BAE58_RS26735 and BAE58_RS26730)

11. Purine-Nucleoside Phosphorylase (Guanosine), EC 2.4.2.1, 2.4.2.15
   Guanosine + phosphate ⇌ Guanine + alpha-D-Ribose 1-phosphate  (cytosol)
   Genes: BAE58_RS11025 or BAE58_RS24405 or (WP_000224877.1 or WP_000084573.1)

12. Purine nucleoside:orthophosphate ribosyltransferase
   Nebularine + phosphate ⇌ Purine + alpha-D-Ribose 1-phosphate  (cytosol)
   Genes: WP_000084573.1 or WP_000224877.1

13. adenosine hydrolase, EC 3.2.2.8
   Adenosine + H2O → Adenine + D-ribose  (cytosol)
   Genes: BAE58_RS23085 or BAE58_RS11270

14. allantoinase, EC 3.5.2.5
   Allantoin + H2O → allantoate + H+  (cytosol)
   Genes: BAE58_RS13815

15. 5-Nucleotidase (IMP), EC 3.1.3.5, 3.1.3.99
   H2O + IMP → Inosine + phosphate  (cytosol)
   Genes: BAE58_RS13665

16. ureidoglycolate dehydrogenase, EC 1.1.1.154
   NAD+ + (-)-Ureidoglycolate → H+ + NADH + Oxalureate  (cytosol)
   Genes: (BAE58_RS13840 or WP_000703879.1) or (BAE58_RS13840 or WP_000703879.1)

17. (S)-urdglyc[c]:nad[c]P+ oxidoreductase, EC 1.1.1.154
   NADP+ + (-)-Ureidoglycolate ⇌ H+ + NADPH + Oxalureate  (cytosol)
   Genes: (WP_000703879.1 or BAE58_RS13840) or (BAE58_RS13840 or WP_000703879.1)